Xylene degradation in an organism or community that the file does not name
Subsystem of BF_RA (itsamit/BovineGut), a genome-scale metabolic model of an organism or community that the file does not name. It holds 3 reactions and 2 genes.
The model file names no subsystems; reactions are grouped by the subsystem or pathway that their identifiers have in BiGG, VMH, KEGG or MetaCyc, so a group may be only a fragment of its pathway.

reaction | equation | compartment | EC | gene rule | PMID
4-hydroxy-2-oxopentanoate aldolase(p-xylene) | Propanal + Pyruvate <=> 4-Hydroxy-2-oxohexanoate | c0ra | 4.1.3.-, 4.1.3.39, 4.1.3.43 | fig|6666666.1104744.peg.401 | -
2-Hydroxy-6-oxo-7-methylocta-2,4-dienoate acylhydrolase | 2-Hydroxy-6-oxo-7-methylocta-2,4-dienoate + H2O <=> Isobutyrate + H+ + Oxopent-4-enoate | c0bf | 3.7.1.- | fig|6666666.1032887.peg.2174 | -
2-hydroxymuconic semi-aldehyde (m-xylene) | Acetate + H+ + Oxopent-4-enoate <=> 2-Hydroxy-6-oxo-hept-2,4-dienoate + H2O | c0bf | 3.7.1.- | fig|6666666.1032887.peg.2174 | -